Reactions with no subsystem in Clostridium cocleatum DSM 1551
Subsystem of EMBL GEMs Clostridium cocleatum DSM 1551, a genome-scale metabolic model of Clostridium cocleatum DSM 1551. It holds 11 reactions and 6 genes.

1. Alcohol dehydrogenase (butanol) NADP depnedent, EC 1.1.1, 1.1.1.-, 1.1.1.1
   Nicotinamide adenine dinucleotide phosphate + Butanol -> Butanal + H+ + Nicotinamide adenine dinucleotide phosphate - reduced  (cytosol)
   Genes: BMW96_RS12415 [WP_092356519_1]

2. Cysteine transaminase irreversible, EC 2.6.1.3
   L-Glutamate + Mercaptopyruvate -> 2-Oxoglutarate + L-Cysteine  (cytosol)

3. SCYSSL
   2 Reduced glutathione + S-Sulfo-L-cysteine <-> L-Cysteine + Oxidized glutathione + H+ + Sulfite  (cytosol)

4. Biomass reaction
   0.000215957 10-Formyltetrahydrofolate + 0.497466 L-Alanine + 0.000215957 S-Adenosyl-L-methionine + 0.286451 L-Arginine + 0.233442 L-Asparagine + 0.233442 L-Aspartate + 52.4155 ATP + 0.00504062 Calcium + 0.00504062 Chloride + 0.000557809 Coenzyme A + 9.68419e-05 Co2+ + 0.129292 CTP + 0.000686609 Cu2+ + 0.0886878 L-Cysteine + 0.0253397 DATP + 0.0261638 DCTP + 0.0261638 DGTP + 0.0253397 DTTP + 0.000215957 Flavin adenine dinucleotide oxidized + 0.00650293 Fe2+ + 0.00756142 Fe3+ + 0.254849 L-Glutamine + 0.254849 L-Glutamate + 0.59329 Glycine + 0.208303 GTP + 47.0666 H2O + 0.0917461 L-Histidine + 0.281354 L-Isoleucine + 0.189029 Potassium + 0.436303 L-Leucine + 0.332324 L-Lysine + 0.148832 L-Methionine + 0.00840103 Magnesium + 0.000215957 5,10-Methylenetetrahydrofolate + 0.000669178 Mn2+ + 9.68419e-05 Menaquinol 8 + 0.00177318 Nicotinamide adenine dinucleotide + 0.000432883 Nicotinamide adenine dinucleotide phosphate + 0.179414 L-Phenylalanine + 0.214074 L-Proline + 0.000215957 Pyridoxal 5'-phosphate + 0.000215957 Riboflavin + 0.208977 L-Serine + 0.004201 Sulfate + 0.000215957 5,6,7,8-Tetrahydrofolate + 0.000215957 Thiamine diphosphate + 0.245675 L-Threonine + 0.0550478 L-Tryptophan + 0.133541 L-Tyrosine + 0.0968419 Undecaprenyl-diphospho-N-acetylmuramoyl-(N-acetylglucosamine)-L-ala-D-glu-meso-2,6-diaminopimeloyl-D-ala-D-ala + 0.139553 UTP + 0.409798 L-Valine + 0.000330231 Zinc -> 52.2462 ADP + 52.2462 H+ + 52.242 Phosphate + 0.749462 Diphosphate  (cytosol)

5. 2-hydroxyhepta-2,4-diene-1,7-dioate isomerase
   2-Hydroxyhepta-2-4-dienedioate <-> 2-Oxohept-3-ene-1,7-dioate  (cytosol)

6. IMP cyclohydrolase, EC 3.5.4.10
   5-Formamido-1-(5-phospho-D-ribosyl)imidazole-4-carboxamide -> H2O + IMP  (cytosol)
   Genes: purH [WP_092353666_1]

7. Acetohydroxy acid isomeroreductase, EC 1.1.1.86
   (S)-2-Acetolactate + H+ + Nicotinamide adenine dinucleotide phosphate - reduced -> (R)-2,3-Dihydroxy-3-methylbutanoate + Nicotinamide adenine dinucleotide phosphate  (cytosol)
   Genes: ilvC [WP_092355512_1]

8. KDOCT, EC 2.7.7.38
   CTP + 3-Deoxy-D-manno-2-octulosonate -> CMP-3-deoxy-D-manno-octulosonate + Diphosphate  (cytosol)

9. Phosphoglycerate mutase, EC 5.4.2.12
   3-Phospho-D-glycerate <-> D-Glycerate 2-phosphate  (cytosol)
   Genes: gpmI [WP_092352461_1]

10. Ferredoxin : nadp reductase
   H+ + Nicotinamide adenine dinucleotide - reduced + 2 Nicotinamide adenine dinucleotide phosphate + Ferredoxin (reduced form 4:2) -> Nicotinamide adenine dinucleotide + 2 Nicotinamide adenine dinucleotide phosphate - reduced + Ferredoxin (oxidized form 4:2)  (cytosol)
   Genes: gltA [WP_092351886_1]

11. Pyruvate synthase
   Coenzyme A + Pyruvate + Ferredoxin (oxidized form 4:2) <-> Acetyl-CoA + CO2 + H+ + Ferredoxin (reduced form 4:2)  (cytosol)
   Genes: nifJ [WP_092356752_1]

Genes: BMW96_RS12415, gltA, purH, ilvC, gpmI, nifJ